# Cardiolipin Biosynthesis CL(10:0/i-16:0/18:2(9Z,11Z)/a-25:0) (SMP0181705, PW183397)

Organism: Homo sapiens
Category: Metabolic

## Summary
Cardiolipin (CL) is an important component of the inner mitochondrial membrane where it constitutes about 20% of the total lipid composition. It is essential for the optimal function of numerous enzymes that are involved in mitochondrial energy metabolism (Wikipedia). Cardiolipin biosynthesis occurs mainly in the mitochondria, but there also exists an alternative synthesis route for CDP-diacylglycerol that takes place in the endoplasmic reticulum. This second route may supplement this pathway. All membrane-localized enzymes are coloured dark green in the image. First, dihydroxyacetone phosphate (or glycerone phosphate) from glycolysis is used by the cytosolic enzyme glycerol-3-phosphate dehydrogenase [NAD(+)] to synthesize sn-glycerol 3-phosphate. Second, the mitochondrial outer membrane enzyme glycerol-3-phosphate acyltransferase esterifies an acyl-group to the sn-1 position of sn-glycerol 3-phosphate to form 1-acyl-sn-glycerol 3-phosphate (lysophosphatidic acid or LPA). Third, the enzyme 1-acyl-sn-glycerol-3-phosphate acyltransferase converts LPA into phosphatidic acid (PA or 1,2-diacyl-sn-glycerol 3-phosphate) by esterifying an acyl-group to the sn-2 position of the glycerol backbone. PA is then transferred to the inner mitochondrial membrane to continue cardiolipin synthesis. Fourth, magnesium-dependent phosphatidate cytidylyltransferase catalyzes the conversion of PA into CDP-diacylglycerol. Fifth, CDP-diacylglycerol--glycerol-3-phosphate 3-phosphatidyltransferase synthesizes phosphatidylglycerophosphate (PGP). Sixth, phosphatidylglycerophosphatase and protein-tyrosine phosphatase dephosphorylates PGP to form phosphatidylglycerol (PG). Last, cardiolipin synthase catalyzes the synthesis of cardiolipin by transferring a phosphatidyl group from a second CDP-diacylglycerol to PG. It requires a divalent metal cation cofactor.

## Proteins
Glycerol-3-phosphate dehydrogenase [NAD(+)], cytoplasmic (GPD1, P21695); 1-Acyl-sn-glycerol-3-phosphate acyltransferase epsilon (AGPAT5, Q9NUQ2); Phosphatidate cytidylyltransferase 2 (CDS2, O95674); CDP-diacylglycerol--glycerol-3-phosphate 3-phosphatidyltransferase, mitochondrial (PGS1, Q32NB8); Phosphatidylglycerophosphatase and protein-tyrosine phosphatase 1 (PTPMT1, Q8WUK0); Cardiolipin synthase (CRLS1, Q9UJA2); Glycerol-3-phosphate acyltransferase

## Genes in the diagram
GPAM

## Metabolites
CDP-DG(18:2(9Z,11Z)/a-25:0); Coenzyme A; Cytidine monophosphate; Cytidine triphosphate; Decanoyl-CoA; Dihydroxyacetone phosphate; Glycerol 3-phosphate; Hydrogen Ion; Isohexadecanoyl-CoA; LysoPA(10:0/0:0); NAD; NADH; PA(10:0/i-16:0); PG(16:0/16:0); Phosphate; Pyrophosphate; Water

## Reactions among these elements
1. Dihydroxyacetone phosphate + NADH => Glycerol 3-phosphate + NAD; enzyme: Glycerol-3-phosphate dehydrogenase [NAD(+)], cytoplasmic (GPD1)
2. Decanoyl-CoA + Glycerol 3-phosphate => Coenzyme A + LysoPA(10:0/0:0); enzyme: Glycerol-3-phosphate acyltransferase (GPAM), glycerol-3-phosphate acyltransferase
3. LysoPA(10:0/0:0) + Isohexadecanoyl-CoA => Coenzyme A + PA(10:0/i-16:0); enzyme: 1-Acyl-sn-glycerol-3-phosphate acyltransferase epsilon

## References
PMID 16678169, PMID 21173190, PMID 22409430, PMID 18238778, PMID 16460752, PMID 24549054, PMID 7772607, PMID 14702039, PMID 17974005